# Cardiolipin Biosynthesis CL(13:0/21:0/i-21:0/24:0) (SMP0195937, PW197630)

Organism: Homo sapiens
Category: Metabolite Pathway / Metabolic

## Description
Cardiolipin (CL) is an important component of the inner mitochondrial membrane where it constitutes about 20% of the total lipid composition. It is essential for the optimal function of numerous enzymes that are involved in mitochondrial energy metabolism (Wikipedia). Cardiolipin biosynthesis occurs mainly in the mitochondria, but there also exists an alternative synthesis route for CDP-diacylglycerol that takes place in the endoplasmic reticulum. This second route may supplement this pathway. All membrane-localized enzymes are coloured dark green in the image. First, dihydroxyacetone phosphate (or glycerone phosphate) from glycolysis is used by the cytosolic enzyme glycerol-3-phosphate dehydrogenase [NAD(+)] to synthesize sn-glycerol 3-phosphate. Second, the mitochondrial outer membrane enzyme glycerol-3-phosphate acyltransferase esterifies an acyl-group to the sn-1 position of sn-glycerol 3-phosphate to form 1-acyl-sn-glycerol 3-phosphate (lysophosphatidic acid or LPA). Third, the enzyme 1-acyl-sn-glycerol-3-phosphate acyltransferase converts LPA into phosphatidic acid (PA or 1,2-diacyl-sn-glycerol 3-phosphate) by esterifying an acyl-group to the sn-2 position of the glycerol backbone. PA is then transferred to the inner mitochondrial membrane to continue cardiolipin synthesis. Fourth, magnesium-dependent phosphatidate cytidylyltransferase catalyzes the conversion of PA into CDP-diacylglycerol. Fifth, CDP-diacylglycerol--glycerol-3-phosphate 3-phosphatidyltransferase synthesizes phosphatidylglycerophosphate (PGP). Sixth, phosphatidylglycerophosphatase and protein-tyrosine phosphatase dephosphorylates PGP to form phosphatidylglycerol (PG). Last, cardiolipin synthase catalyzes the synthesis of cardiolipin by transferring a phosphatidyl group from a second CDP-diacylglycerol to PG. It requires a divalent metal cation cofactor.

## References
PMID 16678169, PMID 21173190, PMID 22409430, PMID 18238778, PMID 16460752, PMID 24549054, PMID 7772607, PMID 14702039, PMID 17974005